A KEGG organism pathway
Organism: Myroides sp. ZB35 (Prokaryotes > Bacteria > Bacteroidota > Myroides)
The steps and any description are KEGG's general ones. This genome's genes are matched to them by orthology.
Only part of this genome's gene assignments is listed here.

## Genes
BK054_01605: DNA ligase (NAD(+)) LigA [K01972; EC 6.5.1.2]
BK054_03705: DNA polymerase I [K02335; EC 2.7.7.7]
BK054_12445: ATP-dependent DNA helicase [K03657; EC 5.6.2.4]
BK054_05985: transcription-repair coupling factor [K03723; EC 5.6.2.4]

The pathway described above: Nucleotide excision repair - Myroides sp. ZB35
KEGG pathway myz03420
Class: Genetic Information Processing > Replication and repair

Nucleotide excision repair (NER) is a mechanism to recognize and repair bulky DNA damage caused by compounds, environmental carcinogens, and exposure to UV-light. In humans hereditary defects in the NER pathway are linked to at least three diseases: xeroderma pigmentosum (XP), Cockayne syndrome (CS), and trichothiodystrophy (TTD). The repair of damaged DNA involves at least 30 polypeptides within two different sub-pathways of NER known as transcription-coupled repair (TCR-NER) and global genome repair (GGR-NER). TCR refers to the expedited repair of lesions located in the actively transcribed strand of genes by RNA polymerase II (RNAP II). In GGR-NER the first step of damage recognition involves XPC-hHR23B complex together with XPE complex (in prokaryotes, uvrAB complex). The following steps of GGR-NER and TCR-NER are similar.
